One subsystem of Model Exported from COBRA Toolbox (emilpaulitz/PCM), a genome-scale metabolic model of an organism or community that the file does not name: 5 reactions and 5 genes.

reaction | equation | compartment | EC | gene rule | PMID
violaxanthin-neoxanthin isomerase (epoxide-opening) | Violaxanthin ⇌ neoxanthin | chloroplast | 5.3.99.9 | - | -
rxn04758 | neoxanthin ⇌ 9'-cis-Neoxanthin | chloroplast | 1.14.15.24 | lcl_NC_053042.1_prot_XP_003592203.1_5068 or lcl_NC_053042.1_prot_XP_039685850.1_5069 or lcl_NC_053047.1_prot_XP_013452221.1_1593 | -
9'-cis-Neoxanthin:9-cis-epoxycarotenoid dioxygenase | O2, oxygen + 9'-cis-Neoxanthin ⇌ Xanthoxin + C25-Allenic-apo-aldehyde | chloroplast | 1.13.11.51 | LOC120577706 or LOC25487063 | -
Xanthoxin transporter, precursor for ABA production | Xanthoxin [chloroplast] → Xanthoxin [cytosol] | several | - | - | -
Boundary reactions, chloroplast, leaves the system: C25-Allenic-apo-aldehyde.

Subsystem: ABA precursors